A KEGG organism pathway
Organism: Blochmannia endosymbiont of Polyrhachis (Hedomyrma) turneri 675 (Prokaryotes > Bacteria > Enterobacteria > Blochmanniella)
The steps and any description are KEGG's general ones. This genome's genes are matched to them by orthology.

Reaction sequence 1
Step 1: IMP => Xanthosine 5'-phosphate. IMP + NAD+ + H2O <=> Xanthosine 5'-phosphate + NADH + H+ (R01130, EC 1.1.1.205). Catalysed by IMP dehydrogenase: guaB (BTURN675_524).
Step 2: Xanthosine 5'-phosphate => GMP. ATP + Xanthosine 5'-phosphate + Ammonia <=> AMP + Diphosphate + GMP (R01230, EC 6.3.5.2). Catalysed by GMP synthase (glutamine-hydrolysing): guaA (BTURN675_523). Alternatively: ATP + Xanthosine 5'-phosphate + L-Glutamine + H2O <=> AMP + Diphosphate + GMP + L-Glutamate (R01231, EC 6.3.5.2). Catalysed by GMP synthase (glutamine-hydrolysing): guaA.
Step 3: GMP <=> GDP. ATP + GMP <=> ADP + GDP (R00332, EC 2.7.4.8). Catalysed by guanylate kinase: gmk (BTURN675_618).
Step 4: GDP <=> GTP. ATP + GDP <=> ADP + GTP (R00330, EC 2.7.4.6). Catalysed by nucleoside-diphosphate kinase: ndk (BTURN675_531).

Reaction sequence 2
Step 1: IMP => N6-(1,2-Dicarboxyethyl)-AMP. GTP + IMP + L-Aspartate <=> GDP + Orthophosphate + N6-(1,2-Dicarboxyethyl)-AMP (R01135, EC 6.3.4.4). Catalysed by adenylosuccinate synthase: purA (BTURN675_078).
Step 2: N6-(1,2-Dicarboxyethyl)-AMP => AMP. N6-(1,2-Dicarboxyethyl)-AMP <=> Fumarate + AMP (R01083, EC 4.3.2.2). Catalysed by adenylosuccinate lyase: purB (BTURN675_385).
Step 3: AMP <=> ADP. ATP + AMP <=> 2 ADP (R00127, EC 2.7.4.3). Catalysed by adenylate kinase: adk (BTURN675_293).
Step 4: ADP <=> ATP. ATP + NDP <=> ADP + Nucleoside triphosphate (R00331, EC 2.7.4.6). Catalysed by nucleoside-diphosphate kinase: ndk.

Reaction sequence 3
Step 1: ADP => dADP. dADP + Thioredoxin disulfide + H2O <=> Thioredoxin + ADP (R02017, EC 1.17.4.1). Catalysed by ribonucleoside-diphosphate reductase alpha chain: nrdA (BTURN675_472); ribonucleoside-diphosphate reductase beta chain: nrdB (BTURN675_473).
Step 2: dADP <=> dATP. ATP + dADP <=> ADP + dATP (R01137, EC 2.7.4.6). Catalysed by nucleoside-diphosphate kinase: ndk.
Step 3: New starting compound: GDP => dGDP. dGDP + Thioredoxin disulfide + H2O <=> GDP + Thioredoxin (R02019, EC 1.17.4.1). Catalysed by ribonucleoside-diphosphate reductase alpha chain: nrdA; ribonucleoside-diphosphate reductase beta chain: nrdB.
Step 4: dGDP <=> dGTP. ATP + dGDP <=> ADP + dGTP (R01857, EC 2.7.4.6). Catalysed by nucleoside-diphosphate kinase: ndk.
Step 5: New starting compound: CDP => dCDP. dCDP + Thioredoxin disulfide + H2O <=> Thioredoxin + CDP (R02024, EC 1.17.4.1). Catalysed by ribonucleoside-diphosphate reductase alpha chain: nrdA; ribonucleoside-diphosphate reductase beta chain: nrdB.
Step 6: dCDP => dCTP. ATP + dCDP <=> ADP + dCTP (R02326, EC 2.7.4.6). Catalysed by nucleoside-diphosphate kinase: ndk.
Step 7: New starting compound: UDP => dUDP. dUDP + Thioredoxin disulfide + H2O <=> Thioredoxin + UDP (R02018, EC 1.17.4.1). Catalysed by ribonucleoside-diphosphate reductase alpha chain: nrdA; ribonucleoside-diphosphate reductase beta chain: nrdB.
Step 8: dUDP => dUTP. ATP + dUDP <=> ADP + dUTP (R02331, EC 2.7.4.6). Catalysed by nucleoside-diphosphate kinase: ndk.

Further reactions
- 1-(5'-Phosphoribosyl)-5-amino-4-(N-succinocarboxamide)-imidazole <=> 1-(5'-Phosphoribosyl)-5-amino-4-imidazolecarboxamide. 1-(5'-Phosphoribosyl)-5-amino-4-(N-succinocarboxamide)-imidazole <=> Fumarate + 1-(5'-Phosphoribosyl)-5-amino-4-imidazolecarboxamide (R04559, EC 4.3.2.2). Catalysed by adenylosuccinate lyase: purB.
- 1-(5'-Phosphoribosyl)-5-amino-4-imidazolecarboxamide => 1-(5'-Phosphoribosyl)-5-formamido-4-imidazolecarboxamide. 10-Formyltetrahydrofolate + 1-(5'-Phosphoribosyl)-5-amino-4-imidazolecarboxamide <=> Tetrahydrofolate + 1-(5'-Phosphoribosyl)-5-formamido-4-imidazolecarboxamide (R04560, EC 2.1.2.3). Catalysed by phosphoribosylaminoimidazolecarboxamide formyltransferase / IMP cyclohydrolase: purH (BTURN675_553).
- 1-(5'-Phosphoribosyl)-5-formamido-4-imidazolecarboxamide <=> IMP. IMP + H2O <=> 1-(5'-Phosphoribosyl)-5-formamido-4-imidazolecarboxamide (R01127, EC 3.5.4.10). Catalysed by phosphoribosylaminoimidazolecarboxamide formyltransferase / IMP cyclohydrolase: purH.
- D-Ribose 5-phosphate => 5-Phospho-alpha-D-ribose 1-diphosphate. ATP + D-Ribose 5-phosphate <=> AMP + 5-Phospho-alpha-D-ribose 1-diphosphate (R01049, EC 2.7.6.1). Catalysed by ribose-phosphate pyrophosphokinase: prs (BTURN675_339).
- 1-(5'-Phosphoribosyl)-5-amino-4-imidazolecarboxamide <=> 5-Amino-4-imidazolecarboxyamide. 1-(5'-Phosphoribosyl)-5-amino-4-imidazolecarboxamide + Diphosphate <=> 5-Amino-4-imidazolecarboxyamide + 5-Phospho-alpha-D-ribose 1-diphosphate (R04378, EC 2.4.2.7). Catalysed by adenine phosphoribosyltransferase: apt (BTURN675_291).
- dAMP <=> dADP. ATP + dAMP <=> ADP + dADP (R01547, EC 2.7.4.3). Catalysed by adenylate kinase: adk.
- AMP <=> Adenine. AMP + Diphosphate <=> Adenine + 5-Phospho-alpha-D-ribose 1-diphosphate (R00190, EC 2.4.2.7). Catalysed by adenine phosphoribosyltransferase: apt.
- Urea => HCO3- + Ammonia. Urea + 2 H2O <=> HCO3- + 2 Ammonia (R13420, EC 3.5.1.5). Catalysed by urease subunit alpha: ureC (BTURN675_519); urease subunit beta: ureB (BTURN675_520); urease subunit gamma: ureA (BTURN675_521).
- P1,P4-Bis(5'-adenosyl)tetraphosphate => ADP. P1,P4-Bis(5'-adenosyl)tetraphosphate + H2O <=> 2 ADP (R00125, EC 3.6.1.41). Catalysed by bis(5'-nucleosyl)-tetraphosphatase (symmetrical): apaH (BTURN675_119).
- dGMP <=> dGDP. ATP + dGMP <=> ADP + dGDP (R02090, EC 2.7.4.8). Catalysed by guanylate kinase: gmk.
- N6-Succino-2-amino-2'-deoxyadenylate => dZMP. N6-Succino-2-amino-2'-deoxyadenylate <=> dZMP + Fumarate (R12851, EC 4.3.2.2). Catalysed by adenylosuccinate lyase: purB.
- dZMP => dZDP. dZMP + ATP <=> dZDP + ADP (R12852, EC 2.7.4.8). Catalysed by guanylate kinase: gmk.
- dZDP => dZTP. dZDP + ATP <=> dZTP + ADP (R12853, EC 2.7.4.6). Catalysed by nucleoside-diphosphate kinase: ndk.
- IDP <=> ITP. ATP + IDP <=> ADP + ITP (R00722, EC 2.7.4.6). Catalysed by nucleoside-diphosphate kinase: ndk.
- alpha-D-Ribose 1-phosphate <=> D-Ribose 5-phosphate (R01057, EC 5.4.2.2). Catalysed by phosphoglucomutase: pgm (BTURN675_318).
- dIDP <=> dITP. ATP + dIDP <=> ADP + dITP (R03530, EC 2.7.4.6). Catalysed by nucleoside-diphosphate kinase: ndk.
- Sulfate => Adenylyl sulfate. ATP + Sulfate <=> Diphosphate + Adenylyl sulfate (R00529, EC 2.7.7.4). Catalysed by sulfate adenylyltransferase subunit 1: cysN (BTURN675_158); sulfate adenylyltransferase subunit 2: cysD (BTURN675_157).
- Adenylyl sulfate => 3'-Phosphoadenylyl sulfate. ATP + Adenylyl sulfate <=> ADP + 3'-Phosphoadenylyl sulfate (R00509, EC 2.7.1.25). Catalysed by adenylylsulfate kinase: cysC (BTURN675_159).

This pathway is Purine metabolism - Blochmannia endosymbiont of Polyrhachis (Hedomyrma) turneri 675.
KEGG pathway bed00230
Class: Metabolism > Nucleotide metabolism

Modules complete in this genome
- Adenine ribonucleotide biosynthesis, IMP => ADP,ATP (M00049)
- Guanine ribonucleotide biosynthesis, IMP => GDP,GTP (M00050)
- Deoxyribonucleotide biosynthesis, ADP/GDP/CDP/UDP => dATP/dGTP/dCTP/dUTP (M00053)
- PRPP biosynthesis, ribose-5P => PRPP (M00005)
